One subsystem of pair6_20-280REF (csiro/PLUM), a genome-scale metabolic model of Pseudomonas aeruginosa PAO1: 4 reactions and 2 genes.
The model file names no subsystems; reactions are grouped by the subsystem or pathway that their identifiers have in BiGG, VMH, KEGG or MetaCyc, so a group may be only a fragment of its pathway.

1. UDP-N-acetylenolpyruvoylglucosamine reductase, EC 1.3.1.98
   NADPH + UDP-N-acetyl-3-O-(1-carboxyvinyl)-D-glucosamine + H+ → NADP+ + UDP-N-acetylmuramate  (cytosol)
   Genes: murB [PA2977]

2. glutamate racemase, EC 5.1.1.3
   D-Glutamate ⇌ L-Glutamate  (cytosol)
   Genes: murI [PA4662]

3. DTDP-N-4-acetamido-4,6-dideoxy-D-galactose transferase, EC 2.4.1.325
   DTDP-4-acetamido-4,6-dideoxy-D-galactose + Undecaprenyl-diphospho-N-acetylglucosamine-N-acetylmannosaminuronate → Undecaprenyl-diphospho N-acetylglucosamine-N-acetylmannosaminuronate-N-acetamido-4,6-dideoxy-D-galactose + DTDP C10H13N2O11P2 + H+  (cytosol)

4. Undecaprenyl phosphate 4-amino-4-deoxy L-arabinose synthase
   Uridine 5''-diphospho-{beta}-4-deoxy-4-amino-L-arabinose + Undecaprenyl phosphate → Undecaprenyl phosphate-4-amino-4-deoxy-L-arabinose + UDP C9H11N2O12P2  (cytosol)

Genes: murB, murI

Subsystem: Cell Envelope Biosynthesis